Propanoate metabolism in Streptococcus agalactiae GB00640
Subsystem of AGORA2 Streptococcus agalactiae GB00640, a genome-scale metabolic model of Streptococcus agalactiae GB00640, version 2.01. It holds 10 reactions and 18 genes.

1. 2-Hydroxybutyrate:NAD+ Oxidoreductase (2HBO), EC 1.1.1.27
   2-Hydroxybutyrate + NAD+ <-> 2-Oxobutanoate + H+ + NADH  (cytosol)
   Genes: QOR44_RS04470 [WP_000127487.1] or SAG0334_RS111500 or WP_000197049.1 or SAG0334_RS117795

2. 2-Oxobutanoate formate lyase (OBTFL), EC 2.3.1.54
   2-Oxobutanoate + CoA -> Formate + Propanoyl-CoA  (cytosol)
   Genes: SAG0334_RS116465 or SAG0334_RS118230

3. Propanoyl-CoA:acetyl-CoA C-acyltransferase (PPCOACAT)
   choloyl-CoA(4-) + Propanoyl-CoA <-> 3alpha,7alpha,12alpha-trihydroxy-24-oxo-5beta-cholestan-26-oyl-CoA(4-) + CoA  (cytosol)
   Genes: WP_000136505.1

4. Phosphate acetyltransferase (PTA2), EC 2.3.1.8
   phosphate + Propanoyl-CoA -> CoA + Propanoyl phosphate  (cytosol)
   Genes: SAG0334_RS113320 or WP_032457659.1

5. Propionate kinase (PPAKr), EC 2.7.2.1
   ADP + Propanoyl phosphate <-> ATP + Propionate  (cytosol)
   Genes: SAG0334_RS116975 or WP_000047534.1

6. S 2 Methyl 3 oxopropanoyl CoA pyruvate carboxyltransferase (PYRCT)
   (S)-methylmalonyl-CoA(5-) + Pyruvate <-> Oxaloacetate + Propanoyl-CoA  (cytosol)
   Genes: SAG0334_RS110895 or WP_001016475.1

7. Malonyl CoA pyruvate carboxytransferase (MALCOAPYRCT)
   Malonyl-CoA + Pyruvate <-> Acetyl-CoA + Oxaloacetate  (cytosol)
   Genes: WP_001016475.1 or SAG0334_RS110895

8. Acetoacetyl Coenzyme A:Acetate Coa-Transferase (AACOAT), EC 6.2.1.16
   Acetoacetate + ATP + CoA -> Acetoacetyl-CoA + AMP + Diphosphate  (cytosol)
   Genes: (SAG0334_RS115675 or WP_000894042.1) and unknown gene

9. ATP:branched-chain-fatty-acid 1-phosphotransferase (BFAPT)
   ATP + H+ + Isobutyrate, 2-Methylpropanoate <-> 2-Methylpropanoyl phosphate + ADP  (cytosol)
   Genes: WP_000869694.1

10. 3-Oxopropanoate:NADP+ oxidoreductase (decarboxylating, CoA-acetylating) (MMSAD5)
   CoA + 3-oxopropanoate + NADP+ <-> H+ + Malonyl-CoA + NADPH  (cytosol)
   Genes: WP_000542442.1 or SAG0334_RS110860

Genes: QOR44_RS04470, SAG0334_RS111500, WP_000197049.1, SAG0334_RS117795, SAG0334_RS115675, WP_000894042.1, WP_000869694.1, WP_001016475.1, SAG0334_RS110895, WP_000542442.1, SAG0334_RS110860, SAG0334_RS116465, SAG0334_RS118230, SAG0334_RS116975, WP_000047534.1, WP_000136505.1, SAG0334_RS113320, WP_032457659.1